2015_03_23_model (marichards/methanococcus): Pentose phosphate pathway
Organism: an organism or community that the file does not name
5 reactions and 6 genes.
The model file names no subsystems; reactions are grouped by the subsystem or pathway that their identifiers have in BiGG, VMH, KEGG or MetaCyc, so a group may be only a fragment of its pathway.

1. Sedoheptulose-7-phosphate:D-glyceraldehyde-3-phosphate (rxn01200_c0), EC 2.2.1.1
   Sedoheptulose7-phosphate + Glyceraldehyde3-phosphate <-> D-Xylulose5-phosphate + ribose-5-phosphate  (cytosol)
   Genes: mmp1113 or mmp1115

2. D-Ribulose-5-phosphate 3-epimerase (rxn01116_c0), EC 5.1.3.1
   D-Ribulose5-phosphate <-> D-Xylulose5-phosphate  (cytosol)
   Genes: mmp1114

3. ATP:D-ribose-5-phosphate pyrophosphotransferase (rxn00770_c0), EC 2.7.6.1
   ATP + ribose-5-phosphate <-> AMP + PRPP  (cytosol)
   Genes: mmp0410

4. D-Ribose-5-phosphate ketol-isomerase (rxn00777_c0), EC 5.3.1.6
   ribose-5-phosphate <-> D-Ribulose5-phosphate  (cytosol)
   Genes: mmp1189

5. Sedoheptulose-7-phosphate:D-glyceraldehyde-3-phosphate (rxn01333_c0), EC 2.2.1.2
   Sedoheptulose7-phosphate + Glyceraldehyde3-phosphate <-> D-fructose-6-phosphate + D-Erythrose4-phosphate  (cytosol)
   Genes: mmp1308